Glycine, serine and threonine metabolism in Ehrlichia chaffeensis str. Liberty
Subsystem of 1249653.3 (emmamglass/PATHGENN), a genome-scale metabolic model of Ehrlichia chaffeensis str. Liberty. It holds 9 reactions and 11 genes.
The model file names no subsystems; reactions are grouped by the subsystem or pathway that their identifiers have in BiGG, VMH, KEGG or MetaCyc, so a group may be only a fragment of its pathway.
The model names genes by KEGG entries, such as cff:CFF8240_1082. These are probably homologs, not this organism's own genes.

reaction | equation | compartment | EC | gene rule | PMID
O-Phospho-L-homoserine phospho-lyase (adding water) | O-Phospho-L-homoserine + H2O -> L-Threonine + Phosphate | cytosol | 4.2.3.1, 4.2.99.2 | cff:CFF8240_1082 | -
Aspartate Kinase | ATP + L-Aspartate <-> ADP + 4-Phospho-L-aspartate | cytosol | 2.7.2.4 | ech:ECH_1001 | -
Aspartate-Semialdehyde Dehydrogenase | 4-Phospho-L-aspartate + NADPH + H+ <-> L-Aspartate4-semialdehyde + NADP + Phosphate | cytosol | 1.2.1.11 | kci:CKCE_0405 or ech:ECH_0016 | -
Cdp-Diacylglycerol:L-Serine 3-Phosphatidyltransferase | L-Serine + CDP-diacylglycerol <-> CMP + H+ + ps_BS | cytosol | 2.7.8.8 | echj:ECHJAX_0362 | -
R09800 | Ectoine + H2O <-> (2S)-2-acetamido-4-aminobutanoate | cytosol | 3.5.4.44 | vna:PN96_17665 | -
5,10-Methylenetetrahydrofolate:glycine hydroxymethyltransferase | L-Serine + Tetrahydrofolate <-> H2O + Glycine + 5-10-Methylenetetrahydrofolate | cytosol | 2.1.2.1 | ech:ECH_0311 | -
5-aminolevulinate synthase | Glycine + H+ + Succinyl-CoA <-> CoA + CO2 + 5-Aminolevulinate | cytosol | 2.3.1.37 | ech:ECH_0092 | -
S-Aminomethyldihydrolipoylprotein:(6S)-Tetrahydrofolate Aminomethyltransferase (Ammonia-Forming) | S-Aminomethyldihydrolipoylprotein + Tetrahydrofolate <-> NH3 + 5-10-Methylenetetrahydrofolate + Dihydrolipolprotein | cytosol | 2.1.2.10 | mym:A176_000558 | -
dihydrolipoylprotein:NAD+ oxidoreductase | Dihydrolipolprotein + NAD <-> Lipoylprotein + NADH + H+ | cytosol | 1.8.1.4 | ech:ECH_0992 or ech:ECH_0509 | -

Genes: cff:CFF8240_1082, kci:CKCE_0405, ech:ECH_0016, ech:ECH_0992, ech:ECH_0509, ech:ECH_1001, echj:ECHJAX_0362, ech:ECH_0092, vna:PN96_17665, ech:ECH_0311, mym:A176_000558